Geraniol degradation in Clostridium butyricum 60E 3
Subsystem of AGORA2 Clostridium butyricum 60E 3, a genome-scale metabolic model of Clostridium butyricum 60E 3, version 2.01. It holds 3 reactions and 7 genes.

reaction | equation | compartment | EC | gene rule | PMID
GDPDPL: geranyl-diphosphate diphosphate-lyase [(3R)-linalool-forming] | Geranyl diphosphate + H2O ⇌ (3R)-Linalool + Diphosphate | cytosol | - | mgsA or HMPREF1084_RS20175 | -
GRNLOR: geranial:NAD+ oxidoreductase | H2O + NAD+ + trans-Citral ⇌ Geranic acid + 2 H+ + NADH | cytosol | - | HMPREF1084_RS07225 or asd | -
HMPGCOAAL: 3-hydroxy-3-(4-methylpent-3-en-1-yl)glutaryl-CoA acetate-lyase | 3-Hydroxy-3-(4-methylpent-3-en-1-yl)glutaryl-CoA ⇌ 7-Methyl-3-oxo-6-octenoyl-CoA + Acetate | cytosol | - | HMPREF1084_RS00065 or FF104_RS02900 or WP_002579040.1 | -